Terpenoid backbone biosynthesis in Escherichia coli BW2952
Subsystem of AGORA2 Escherichia coli BW2952, a genome-scale metabolic model of Escherichia coli BW2952, version 2.01. It holds 20 reactions and 16 genes.

1. 1-deoxy-D-xylulose 5-phosphate synthase, EC 4.1.3.37
   Glyceraldehyde 3-phosphate + H+ + Pyruvate => CO2 + 1-deoxy-D-xylulose 5-phosphate  (cytosol)
   Genes: 595496.3.339.peg

2. 1-deoxy-D-xylulose reductoisomerase, reversible, EC 1.1.1.267
   1-deoxy-D-xylulose 5-phosphate + H+ + NADPH <=> 2-C-methyl-D-erythritol 4-phosphate + NADP+  (cytosol)
   Genes: BWG_RS00875 or WP_000811923.1

3. 2-C-methyl-D-erythritol 4-phosphate cytidylyltransferase, EC 2.7.7.60
   2-C-methyl-D-erythritol 4-phosphate + CTP + H+ => 4-(cytidine 5-diphospho)-2-C-methyl-D-erythritol + Diphosphate  (cytosol)
   Genes: BWG_RS13735 or WP_000246138.1

4. 4-(cytidine 5-diphospho)-2-C-methyl-D-erythritol kinase, EC 2.7.1.148
   4-(cytidine 5-diphospho)-2-C-methyl-D-erythritol + ATP => 2-phospho-4-(cytidine 5-diphospho)-2-C-methyl-D-erythritol + ADP + H+  (cytosol)
   Genes: BWG_RS05725

5. 2-C-methyl-D-erythritol 2,4-cyclodiphosphate synthase, EC 4.6.1.12
   2-phospho-4-(cytidine 5-diphospho)-2-C-methyl-D-erythritol => 2-C-methyl-D-erythritol 2,4-cyclodiphosphate + CMP  (cytosol)
   Genes: WP_001219242.1 or BWG_RS13730

6. 2C-methyl-D-erythritol 2,4 cyclodiphosphate dehydratase, EC 1.17.7.1
   2-C-methyl-D-erythritol 2,4-cyclodiphosphate + NADH => 1-hydroxy-2-methyl-2-(E)-butenyl 4-diphosphate + H2O + NAD+  (cytosol)
   Genes: BWG_RS12560

7. 1-hydroxy-2-methyl-2-(E)-butenyl 4-diphosphate reductase (dmpp), EC 1.17.1.2
   1-hydroxy-2-methyl-2-(E)-butenyl 4-diphosphate + H+ + NADH => Dimethylallyl diphosphate + H2O + NAD+  (cytosol)
   Genes: BWG_RS00140 or WP_001166395.1

8. Dimethylallyl-diphosphate:aspulvinone-E dimethylallyltransferase
   Aspulvinone E + 2 Dimethylallyl diphosphate <=> Aspulvinone H + 2 Diphosphate  (cytosol)
   Genes: BWG_RS20810

9. 4-hydroxy-3-methylbut-2-enyl diphosphate reductase (NADP), reversible, EC 1.17.1.2
   1-hydroxy-2-methyl-2-(E)-butenyl 4-diphosphate + H+ + NADPH <=> Dimethylallyl diphosphate + H2O + NADP+  (cytosol)
   Genes: BWG_RS00140 or WP_001166395.1

10. dimethylallyl-diphosphate:leachianone-G 2-dimethylallyltransferase
   Dimethylallyl diphosphate + Leachianone G <=> Diphosphate + Sophoraflavanone G  (cytosol)
   Genes: BWG_RS21505

11. dimethylallyl-diphosphate:naringenin 8-dimethylallyltransferase
   Dimethylallyl diphosphate + Naringenin <=> Flavaprenin + Diphosphate  (cytosol)
   Genes: BWG_RS19880

12. 1-hydroxy-2-methyl-2-(E)-butenyl 4-diphosphate reductase (ipdp), EC 1.17.1.2
   1-hydroxy-2-methyl-2-(E)-butenyl 4-diphosphate + H+ + NADH => H2O + Isopentenyl diphosphate + NAD+  (cytosol)
   Genes: BWG_RS00140 or WP_001166395.1

13. geranylgeranyltranstransferase, EC 2.5.1.81
   2-trans,6-trans,10-trans-geranylgeranyl diphosphate(3-) + Isopentenyl diphosphate => all-trans-Pentaprenyl diphosphate + Diphosphate  (cytosol)
   Genes: BWG_RS15975

14. trans-pentaprenyltranstransferase, EC 2.5.1.90
   Isopentenyl diphosphate + all-trans-Pentaprenyl diphosphate => all-trans-Hexaprenyl diphosphate + Diphosphate  (cytosol)
   Genes: BWG_RS15975

15. trans-hexaprenyltranstransferase, EC 2.5.1.30
   all-trans-Hexaprenyl diphosphate + Isopentenyl diphosphate => all-trans-Heptaprenyl diphosphate + Diphosphate  (cytosol)
   Genes: BWG_RS15975

16. all-trans-Heptaprenyltransferase, EC 2.5.1.90
   all-trans-Heptaprenyl diphosphate + Isopentenyl diphosphate => all-trans-Octaprenyl diphosphate + Diphosphate  (cytosol)
   Genes: BWG_RS15975

17. prenyl transferase, EC 2.5.1.30
   Farnesyl diphosphate + 4 Isopentenyl diphosphate => all-trans-Heptaprenyl diphosphate + 4 Diphosphate  (cytosol)

18. isopentenyl-diphosphateNAD(P)+ oxidoreductase, EC 1.17.1.2
   1-hydroxy-2-methyl-2-(E)-butenyl 4-diphosphate + H+ + NADPH => H2O + Isopentenyl diphosphate + NADP+  (cytosol)
   Genes: BWG_RS00140 or WP_001166395.1

19. S-prenyl-L-cysteine:oxygen oxidoreductase
   H2O + O2 + Prenyl-L-cysteine => L-cysteine + Hydrogen peroxide + Prenal  (cytosol)
   Genes: WP_001295196.1

20. solanesyl-diphosphate:4-hydroxybenzoate nonaprenyltransferase
   4-hydroxybenzoate + all-trans-Nonaprenyl diphosphate; solanesyl diphosphate <=> Nonaprenyl-4-hydroxybenzoate + Diphosphate  (cytosol)
   Genes: BWG_RS20810

Genes: BWG_RS05725, BWG_RS20810, BWG_RS00140, WP_001166395.1, BWG_RS00875, WP_000811923.1, 595496.3.339.peg, BWG_RS15975, BWG_RS21505, BWG_RS12560, WP_001219242.1, BWG_RS13730, BWG_RS13735, WP_000246138.1, BWG_RS19880, WP_001295196.1